AGORA2 Enterococcus faecalis 599: Xenobiotics metabolism
Organism: Enterococcus faecalis 599
34 reactions and 29 genes.

1. 5-Amino-4-imidazole carboxylate synthase (AIZLCS)
   5-Aminoimidazole + CO2 <-> 4-Amino-5-imidazolecarboxylic acid + H+  (cytosol)
   Genes: WP_002355939.1

2. alcophosphamide:NAD+ oxidoreductase (APOR)
   Aldophosphamide + H+ + NADH <-> Alcophosphamide + NAD+  (cytosol)
   Genes: WP_002382342.1 or HMPREF1327_RS14195 or WP_002359028.1 or HMPREF1327_RS04300 or HMPREF1327_RS13295

3. 2-carboxybenzaldehyde dehydrogenase (CBZALDDH)
   H2O + NAD+ + o-Formylbenzoic acid <-> 2 H+ + NADH + Phthalate  (cytosol)
   Genes: WP_002381968.1 or HMPREF1327_RS06310

4. 3-Carboxy-2-hydroxymuconate semialdehyde decarboxylase (CHMSADC)
   2-Hydroxymuconate semialdehyde + CO2 <-> 3-Carboxy-2-hydroxymuconate semialdehyde + H+  (cytosol)
   Genes: WP_002355939.1

5. Cyanohydrin benzaldehyde-lyase (CHNZALDL)
   Cyanohydrin <-> hydrogen cyanide + Ketone  (cytosol)
   Genes: WP_002354907.1

6. cyclic-imide amidohydrolase (decyclicizing) (CIAH)
   H2O + 2,5-Pyrroledione <-> H+ + Maleamate  (cytosol)
   Genes: WP_002365023.1 or HMPREF1327_RS09855

7. Bis(4-chlorophenyl)methane carboxylase (CLPMC)
   Bis(4-chlorophenyl)methane + CO2 <-> Bis(4-chlorophenyl)acetate + H+  (cytosol)
   Genes: WP_002355939.1

8. cis-3-Chloro-2-propene-1-ol:NAD+ oxidoreductase (CLPOR)
   cis-3-Chloro-2-propene-1-ol + NAD+ <-> cis-3-Chloroallyl aldehyde + H+ + NADH  (cytosol)
   Genes: HMPREF1327_RS04300 or HMPREF1327_RS13295 or WP_002382342.1 or WP_002359028.1 or HMPREF1327_RS14195

9. Cyromazine hydrolase (CMZNH)
   Cyclopropylmelamine + H2O + H+ <-> N-Cyclopropylammeline + Ammonium  (cytosol)
   Genes: HMPREF1327_RS17310

10. N-Cyclopropylammeline Hydrolase (CPAMLNH)
   N-Cyclopropylammeline + H2O + H+ <-> N-Cyclopropylammelide + Ammonium  (cytosol)
   Genes: HMPREF1327_RS17310

11. N-Cyclopropylammelide Hydrolase (CPALDH)
   N-Cyclopropylammelide + H2O + H+ <-> Cyanuric acid + Cyclopropylamine  (cytosol)
   Genes: HMPREF1327_RS17310

12. Cephalosporin-C acetylhdrolase (CSPRNAH)
   Cephalosporin C + H2O <-> Acetate + Deacetylcephalosporin C + H+  (cytosol)
   Genes: WP_002401743.1

13. Dichloromethane chloride-lyase (chloride-hydrolysing) (DCMTHCL)
   Dichloromethane + H2O <-> 2 Hydrochloric Acid + formaldehyde  (cytosol)
   Genes: HMPREF1327_RS09435

14. formaldehyde:NAD+ oxidoreductase (mycothiol-formylating) (FALDOR)
   formaldehyde + Mycothiol + NAD+ <-> H+ + NADH + S-Formylmycothiol  (cytosol)
   Genes: HMPREF1327_RS06310 or WP_002381968.1

15. 5-deoxy-5-fluorocytidine aminohydrolase (DOFCAH)
   5-Deoxy-5-fluorocytidine + H2O + H+ <-> 5-Deoxy-5-fluorouridine + Ammonium  (cytosol)
   Genes: HMPREF1327_RS04710

16. N-Formimino-L-aspartate hydroxylase (FASPH)
   N-Formimino-L-aspartate <-> H2O + Imidazolone acetate  (cytosol)
   Genes: HMPREF1327_RS10570

17. N-Formimino-L-aspartate iminohydrolase (FASPIH)
   H2O + N-Formimino-L-aspartate <-> N-Formyl-L-aspartate + Ammonium  (cytosol)
   Genes: HMPREF1327_RS10630

18. 5-fluorouridine monophosphate:diphosphate phospho-alpha-D-ribosyl-transferase (FUMNPRT)
   5-Fluorouracil + H+ + 5-Phospho-alpha-D-ribose 1-diphosphate <-> 5-Fluorouridine monophosphate + Diphosphate  (cytosol)
   Genes: HMPREF1327_RS13495 or WP_002401381.1

19. 2-hydroxybiphenyl-2-sulfinate sulfohydrolase (HBPSSH)
   H2O + 2-(2-Hydroxyphenyl)benzenesulfinate <-> 2-Hydroxybiphenyl + H+ + Sulfite  (cytosol)
   Genes: WP_002378331.1

20. 2-Hydroxy-cyclohexan-1-one amidohydrolase (HCHAH)
   epsilon-Caprolactam + H2O <-> 6-Aminohexanoate  (cytosol)
   Genes: HMPREF1327_RS10570

21. 2-Hydroxyisophthalate Decarboxylase (HIPDC)
   H+ + 2-Hydroxy-1,3-benzenedicarboxylic acid <-> CO2 + Salicylic acid, o-Hydroxybenzoic acid  (cytosol)
   Genes: WP_002355939.1

22. Trichloroethanol:NAD+ Oxidoreductase (HMR_7038), EC 1.1.1.1
   Chloral Hydrate + H+ + NADH -> Trichloroethanol + H2O + NAD+  (cytosol)
   Genes: HMPREF1327_RS14195 or WP_002359028.1 or WP_002382342.1 or HMPREF1327_RS13295 or HMPREF1327_RS04300

23. 4-Hydroxymethylsalicylaldehyde: NAD+ Oxidoreductase (HMSALDOR)
   2-Hydroxy-4-hydroxymethyl-benzaldehyde + H2O + NAD+ <-> 4-Hydroxymethylsalicylate + 2 H+ + NADH  (cytosol)
   Genes: HMPREF1327_RS06310 or WP_002381968.1

24. 1-Hydroxy-2-naphthaldehyde: NAD+ Oxidoreductase (HNALDOR)
   1-Hydroxy-2-naphthaldehyde + H2O + NAD+ <-> 1-Hydroxy-2-naphthoate + 2 H+ + NADH  (cytosol)
   Genes: HMPREF1327_RS06310 or WP_002381968.1

25. 4-hydroxy-5-phenyltetrahydro-1,3-oxazin-2-one:NAD+ oxidoreductase (HPTHOOR)
   4-Hydroxy-5-phenyltetrahydro-1,3-oxazin-2-one + NAD+ <-> 5-Phenyl-1,3-oxazinane-2,4-dione + H+ + NADH  (cytosol)
   Genes: WP_002359028.1 or HMPREF1327_RS14195 or WP_002382342.1 or HMPREF1327_RS13295 or HMPREF1327_RS04300

26. ATP:5-methyldeoxycytidine-5-phosphate phosphotransferase (MDOCPPT)
   ATP + Deoxy-5-methylcytidylate <-> 5-Methyldeoxycytidine diphosphate + ADP  (cytosol)
   Genes: WP_002356761.1

27. 3-Methylsalicylaldehyde: NAD+ Oxidoreductase (MSALDOR)
   H2O + 2-Hydroxy-3-methylbenzaldehyde + NAD+ <-> 3-Methylsalicylate + 2 H+ + NADH  (cytosol)
   Genes: WP_002381968.1 or HMPREF1327_RS06310

28. 1-Naphthaldehyde: NAD+ Oxidoreductase (NPTHALDOR)
   1-Naphthaldehyde + H2O + NAD+ <-> alpha-Naphthoic acid + 2 H+ + NADH  (cytosol)
   Genes: HMPREF1327_RS06310 or WP_002381968.1

29. 2-Naphthaldehyde: NAD+ Oxidoreductase (NPTHLTOR)
   2-Naphthaldehyde + H2O + NAD+ <-> beta-Naphthoic acid + 2 H+ + NADH  (cytosol)
   Genes: WP_002381968.1 or HMPREF1327_RS06310

30. 2-phenyl-1,3-propanediol monocarbamate:NAD+ oxidoreductase (PPDMCOR)
   2-Phenyl-1,3-propanediol monocarbamate + NAD+ <-> 3-Carbamoyl-2-phenylpropionaldehyde + H+ + NADH  (cytosol)
   Genes: HMPREF1327_RS14195 or WP_002359028.1 or WP_002382342.1 or HMPREF1327_RS13295 or HMPREF1327_RS04300

31. ATP:streptomycin 6-phosphotransferase (SMCNPT)
   ATP + Streptomycin <-> ADP + Streptomycin 6-phosphate  (cytosol)
   Genes: HMPREF1327_RS17170 or WP_002415703.1

32. trans-3-Chloro-2-propene-1-ol:NAD+ oxidoreductase (TCLPOR)
   NAD+ + trans-3-Chloro-2-propene-1-ol <-> H+ + NADH + trans-3-Chloroallyl aldehyde  (cytosol)
   Genes: HMPREF1327_RS04300 or HMPREF1327_RS13295 or WP_002382342.1 or WP_002359028.1 or HMPREF1327_RS14195

33. 6-thioinosine 5-monophosphate:NAD+ oxidoreductase (TIMNPOR)
   6-Thioinosine 5-monophosphate + H2O + NAD+ <-> 6-Thioxanthine 5-monophosphate + H+ + NADH  (cytosol)
   Genes: WP_002355966.1

34. ATP:viomycin O-phosphotransferase (VMCNPT)
   ATP + Viomycin <-> ADP + H+ + O-Phosphoviomycin  (cytosol)
   Genes: WP_002356498.1 or WP_002387466.1 or WP_002356519.1 or WP_002355572.1 or HMPREF1327_RS17485

Genes: WP_002355939.1, WP_002382342.1, HMPREF1327_RS14195, WP_002359028.1, HMPREF1327_RS04300, HMPREF1327_RS13295, WP_002381968.1, HMPREF1327_RS06310, WP_002354907.1, WP_002365023.1, HMPREF1327_RS09855, HMPREF1327_RS17310, WP_002401743.1, HMPREF1327_RS09435, HMPREF1327_RS04710, HMPREF1327_RS10570, HMPREF1327_RS10630, HMPREF1327_RS13495, WP_002401381.1, WP_002378331.1, WP_002356761.1, HMPREF1327_RS17170, WP_002415703.1, WP_002355966.1, WP_002356498.1, WP_002387466.1, WP_002356519.1, WP_002355572.1, HMPREF1327_RS17485